Biotin metabolism - Pseudomonas sp. W03
KEGG pathway pswo00780
Organism: Pseudomonas sp. W03 (Prokaryotes > Bacteria > other Gammaproteobacteria > Pseudomonas)
The steps and any description are KEGG's general ones. This genome's genes are matched to them by orthology.
Class: Metabolism > Metabolism of cofactors and vitamins

Biotin (vitamin H or vitamin B7) is the essential cofactor of biotin-dependent carboxylases, such as pyruvate carboxylase and acetyl-CoA carboxylase. Mammals cannot synthesize biotin, while in bacteria, fungi, and plants it is synthesized from pimelate thioester through different pathways. In E. coli and many organisms, pimelate thioester is derived from malonyl-ACP. The pathway starts with the methylation to malonyl-ACP methyl ester, followed by the fatty acid chain elongation cycle to form pimeloyl-ACP methyl ester, which is then demethylated to form pimeloyl-ACP. Pimeloyl-ACP is converted to biotin through the final four steps in the biotin bicyclic ring assembly, which are conserved among biotin-producing organisms. In B. subtilis, biotin is derived from pimeloyl-ACP formed by oxidative cleavage of long-chain acyl-ACPs. Some bacteria synthesize biotin from pimeloyl-CoA derived from pimelate. Biotin is covalently attached to biotin-dependent carboxylase by biotin protein ligase, also known as holocarboxylase synthase in mammals, to form an active holocarboxylase. After degradation of the biotinylated carboxylase into biocytin, it is further degraded by biotinidase to release free biotin, which is recycled in holocarboxylase synthesis. Biotin is catabolized by beta-oxidation of the valeric acid side chain or oxidation of sulfur in the heterocyclic ring.

## Pimeloyl-ACP biosynthesis, BioC-BioH pathway, malonyl-ACP => pimeloyl-ACP (module M00572, complete in this genome)
1. Malonyl-[acyl-carrier protein] => Malonyl-[acp] methyl ester. S-Adenosyl-L-methionine + Malonyl-[acyl-carrier protein] <=> S-Adenosyl-L-homocysteine + Malonyl-[acp] methyl ester (R09543, EC 2.1.1.197). Catalysed by malonyl-CoA O-methyltransferase: bioC (SD196_02430).
2. Malonyl-[acp] methyl ester => 3-Ketoglutaryl-[acp] methyl ester. Malonyl-[acp] methyl ester + Malonyl-[acyl-carrier protein] <=> 3-Ketoglutaryl-[acp] methyl ester + CO2 + Acyl-carrier protein (R10115, EC 2.3.1.179, 2.3.1.41). Catalysed by 3-oxoacyl-[acyl-carrier-protein] synthase I: fabB (SD196_09980); 3-oxoacyl-[acyl-carrier-protein] synthase II: fabF (SD196_18570), fabF (SD196_27305).
3. 3-Ketoglutaryl-[acp] methyl ester => 3-Hydroxyglutaryl-[acp] methyl ester. 3-Ketoglutaryl-[acp] methyl ester + NADPH + H+ <=> 3-Hydroxyglutaryl-[acp] methyl ester + NADP+ (R10116, EC 1.1.1.100). Catalysed by 3-oxoacyl-[acyl-carrier protein] reductase: SD196_05540, SD196_10200, SD196_11555, SD196_13370, SD196_13910, SD196_13975, SD196_15120, fabG (SD196_18580), SD196_23740.
4. 3-Hydroxyglutaryl-[acp] methyl ester => Enoylglutaryl-[acp] methyl ester. 3-Hydroxyglutaryl-[acp] methyl ester <=> Enoylglutaryl-[acp] methyl ester + H2O (R10117, EC 4.2.1.59). Catalysed by 3-hydroxyacyl-[acyl-carrier-protein] dehydratase: fabZ (SD196_20520).
5. Enoylglutaryl-[acp] methyl ester => Glutaryl-[acp] methyl ester. Enoylglutaryl-[acp] methyl ester + NADPH + H+ <=> Glutaryl-[acp] methyl ester + NADP+ (R10118, EC 1.3.1.10). Catalysed by enoyl-[acyl-carrier protein] reductase I: fabI (SD196_10935).
6. Glutaryl-[acp] methyl ester => 3-Ketopimeloyl-[acp] methyl ester. Glutaryl-[acp] methyl ester + Malonyl-[acyl-carrier protein] <=> 3-Ketopimeloyl-[acp] methyl ester + CO2 + Acyl-carrier protein (R10119, EC 2.3.1.179, 2.3.1.41). Catalysed by 3-oxoacyl-[acyl-carrier-protein] synthase I: fabB; 3-oxoacyl-[acyl-carrier-protein] synthase II: fabF.
7. 3-Ketopimeloyl-[acp] methyl ester => 3-Hydroxypimeloyl-[acp] methyl ester. 3-Ketopimeloyl-[acp] methyl ester + NADPH + H+ <=> 3-Hydroxypimeloyl-[acp] methyl ester + NADP+ (R10120, EC 1.1.1.100). Catalysed by 3-oxoacyl-[acyl-carrier protein] reductase: SD196_05540, SD196_10200, SD196_11555, SD196_13370, SD196_13910, SD196_13975, SD196_15120, fabG, SD196_23740.
8. 3-Hydroxypimeloyl-[acp] methyl ester => Enoylpimeloyl-[acp] methyl ester. 3-Hydroxypimeloyl-[acp] methyl ester <=> Enoylpimeloyl-[acp] methyl ester + H2O (R10121, EC 4.2.1.59). Catalysed by 3-hydroxyacyl-[acyl-carrier-protein] dehydratase: fabZ.
9. Enoylpimeloyl-[acp] methyl ester => Pimeloyl-[acyl-carrier protein] methyl ester. Enoylpimeloyl-[acp] methyl ester + NADPH + H+ <=> Pimeloyl-[acyl-carrier protein] methyl ester + NADP+ (R10122, EC 1.3.1.10). Catalysed by enoyl-[acyl-carrier protein] reductase I: fabI.
10. Pimeloyl-[acyl-carrier protein] methyl ester => Pimeloyl-[acyl-carrier protein]. Pimeloyl-[acyl-carrier protein] methyl ester + H2O <=> Pimeloyl-[acyl-carrier protein] + Methanol (R09725, EC 3.1.1.85). Catalysed by pimeloyl-[acyl-carrier protein] methyl ester esterase: SD196_02425.

## Biotin biosynthesis, pimeloyl-ACP/CoA => biotin (module M00123, complete in this genome)
1. Pimeloyl-[acyl-carrier protein] => 8-Amino-7-oxononanoate. Pimeloyl-[acyl-carrier protein] + L-Alanine <=> 8-Amino-7-oxononanoate + Acyl-carrier protein + CO2 (R10124, EC 2.3.1.47). Catalysed by 8-amino-7-oxononanoate synthase: bioF (SD196_02420), SD196_11915.
2. New starting compound: Pimeloyl-CoA => 8-Amino-7-oxononanoate. Pimeloyl-CoA + L-Alanine <=> 8-Amino-7-oxononanoate + CoA + CO2 (R03210, EC 2.3.1.47). Catalysed by 8-amino-7-oxononanoate synthase: bioF, SD196_11915.
3. 8-Amino-7-oxononanoate => 7,8-Diaminononanoate. S-Adenosyl-L-methionine + 8-Amino-7-oxononanoate <=> S-Adenosyl-4-methylthio-2-oxobutanoate + 7,8-Diaminononanoate (R03231, EC 2.6.1.62). Catalysed by adenosylmethionine---8-amino-7-oxononanoate aminotransferase: SD196_02015.
4. 7,8-Diaminononanoate => Dethiobiotin. ATP + 7,8-Diaminononanoate + CO2 <=> ADP + Orthophosphate + Dethiobiotin (R03182, EC 6.3.3.3). Catalysed by dethiobiotin synthetase: bioD (SD196_02435).
5. Dethiobiotin => Biotin. Dethiobiotin + Sulfur donor + 2 S-Adenosyl-L-methionine + 2 e- + 2 H+ <=> Biotin + 2 L-Methionine + 2 5'-Deoxyadenosine (R01078, EC 2.8.1.6). Catalysed by biotin synthase: bioB (SD196_02415).

## Further reactions
8-Amino-7-(carboxyamino)nonanoate => Dethiobiotin. 8-Amino-7-(carboxyamino)nonanoate + ATP <=> Dethiobiotin + ADP + Orthophosphate (R12934, EC 6.3.3.3). Catalysed by dethiobiotin synthetase: bioD.
Biotin => Biotinyl-5'-AMP. ATP + Biotin <=> Diphosphate + Biotinyl-5'-AMP (R01074, EC 6.3.4.15). Catalysed by BirA family transcriptional regulator, biotin operon repressor / biotin---[acetyl-CoA-carboxylase] ligase: birA (SD196_02925).
Biotinyl-5'-AMP => Holo-[carboxylase]. Biotinyl-5'-AMP + Apo-[carboxylase] <=> AMP + Holo-[carboxylase] (R05145, EC 6.3.4.15). Catalysed by BirA family transcriptional regulator, biotin operon repressor / biotin---[acetyl-CoA-carboxylase] ligase: birA.

## Modules complete in this genome
Biotin biosynthesis, pimeloyl-ACP/CoA => biotin (M00123)
Pimeloyl-ACP biosynthesis, BioC-BioH pathway, malonyl-ACP => pimeloyl-ACP (M00572)
